927787.3 (emmamglass/ProbioticsAndWomensHealth): Cyanoamino acid metabolism
Organism: Microbulbifer mangrovi
6 reactions and 18 genes.
The model file names no subsystems; reactions are grouped by the subsystem or pathway that their identifiers have in BiGG, VMH, KEGG or MetaCyc, so a group may be only a fragment of its pathway.
Gene identifiers with a prefix, such as salh:HMF8227_00894, appear to be sequence matches in KEGG and can belong to other species.

reaction | equation | compartment | EC | gene rule | PMID
rxn15343_c: (R)-Prunasin beta-D-glucohydrolase | H2O + (R)-Prunasin <=> Mandelonitrile + ALPHA-D-GLUCOSE | cytosol | 3.2.1.118 | salh:HMF8227_00894 or now:GBF35_11770 or noa:BKM31_32915 or maga:Mag101_05405 or mhyd:GTQ55_15625 or mfol:DXT68_14260 or cai:Caci_3493 or maga:Mag101_00780 or mhyd:GTQ55_06840 or sur:STAUR_4376 or cell:CBR65_08560 or lpk:LACPI_0678 | -
rxn15387_c: amygdalin beta-glucosidase | (R)-Prunasin + ALPHA-D-GLUCOSE <=> (R)-Amygdalin + H2O | cytosol | 3.2.1.117 | salh:HMF8227_00894 or now:GBF35_11770 or noa:BKM31_32915 or maga:Mag101_05405 or mhyd:GTQ55_15625 or mfol:DXT68_14260 or cai:Caci_3493 or maga:Mag101_00780 or mhyd:GTQ55_06840 or sur:STAUR_4376 or cell:CBR65_08560 or lpk:LACPI_0678 | -
rxn02791_c: (5-Glutamyl)-peptide:amino-acid 5-glutamyltransferase | L-3-Cyanoalanine + L-Glutamate <=> gamma-Glutamyl-beta-cyanoalanine + H2O | cytosol | 2.3.2.2 | mhyd:GTQ55_00575 or mhyd:GTQ55_06955 or roo:G5S37_31785 or amc:MADE_1008030 | -
rxn33524_c: Formamidase | Formamide + H2O => NH3 + Formate | cytosol | 3.5.1.49 | sfk:KY5_0448c | -
rxn15410_c: alpha-Aminopropiononitrile aminohydrolase | alpha-Aminopropiononitrile + 2 H2O + H+ <=> NH3 + D-Alanine | cytosol | 3.5.5.1 | dar:Daro_3329 | -
rxn15274_c: gamma-Amino-gamma-cyanobutanoate aminohydrolase | 4-Amino-4-cyanobutanoic acid + 2 H2O <=> NH3 + D-Glutamate | cytosol | 3.5.5.1 | dar:Daro_3329 | -